Propanoate metabolism in an organism or community that the file does not name
Subsystem of HOT1A3_3OrMore_gapfill_model_SEED_model (wosnat/HOT1A3-model), a genome-scale metabolic model of an organism or community that the file does not name. It holds 8 reactions and 9 genes.
The model file names no subsystems; reactions are grouped by the subsystem or pathway that their identifiers have in BiGG, VMH, KEGG or MetaCyc, so a group may be only a fragment of its pathway.

- ATP + Propionate <-> ADP + Propionyl phosphate in the cytosol_0. ATP propanoate phosphotransferase (EC 2.7.2.1, 2.7.2.15), encoded by ACZ81_RS07130.
- Phosphate + Propionyl-CoA <-> CoA + Propionyl phosphate in the cytosol_0. propanoyl CoA phosphate propanoyltransferase (EC 2.3.1.-, 2.3.1.222, 2.3.1.8), encoded by ACZ81_RS07135.
- Methylisocitrate <-> Pyruvate + Succinate in the cytosol_0. 2S 3R 3 hydroxybutane 1 2 3 tricarboxylate pyruvate lyase succinate forming (EC 4.1.3.30), encoded by ACZ81_RS15290.
- Glycerone-phosphate -> Phosphate + 2-Oxopropanal in the cytosol_0. glycerone phosphate phosphate lyase methylglyoxal forming (EC 4.2.3.3), encoded by ACZ81_RS02065.
- ATP + Propionate -> PPi + Propionyladenylate in the cytosol_0. ATP propanoate adenylyltransferase (EC 6.2.1.1, 6.2.1.17), encoded by ACZ81_RS16850 or ACZ81_RS07070.
- CoA + Propionyladenylate -> AMP + H+ + Propionyl-CoA in the cytosol_0. Propionyladenylate CoA propionyltransferase (EC 6.2.1.1, 6.2.1.17), encoded by ACZ81_RS07070 or ACZ81_RS16850.
- H2O + Oxaloacetate + Propionyl-CoA -> CoA + H+ + 2-Methylcitrate in the cytosol_0. propanoyl CoA oxaloacetate C propanoyltransferase thioester hydrolysing 1 carboxyethyl forming (EC 2.3.3.5, 4.1.3.31), encoded by ACZ81_RS15295.
- Methylisocitrate <-> H2O + cis-2-Methylaconitate in the cytosol_0. (2S,3R)-3-Hydroxybutane-1,2,3-tricarboxylate hydro-lyase (EC 4.2.1.99), encoded by ACZ81_RS03425 or ACZ81_RS03455.